KBase model GCF_000067165.1: Tryptophan metabolism
Organism: Sorangium cellulosum So ce56
6 reactions and 6 genes.
The model file names no subsystems; reactions are grouped by the subsystem or pathway that their identifiers have in BiGG, VMH, KEGG or MetaCyc, so a group may be only a fragment of its pathway.

1. L-Tryptophan:oxygen 2-oxidoreductase(decarboxylating), EC 1.13.12.3
   O2 + L-Tryptophan → H2O + CO2 + Indole-3-acetamide  (cytosol)
   Genes: SCE_RS46865

2. Indole-3-acetamide amidohydrolase, EC 3.5.1.4
   H2O + Indole-3-acetamide → NH3 + Indoleacetate  (cytosol)
   Genes: SCE_RS46860 and SCE_RS22855

3. 3-Hydroxy-L-kynurenine hydrolase, EC 3.7.1.3
   H2O + 3-Hydroxy-L-kynurenine → L-Alanine + H+ + 3-Hydroxyanthranilate  (cytosol)
   Genes: SCE_RS09765

4. L-Tryptophan decarboxy-lyase, EC 4.1.1.105, 4.1.1.28
   L-Tryptophan + H+ → CO2 + Tryptamine  (cytosol)
   Genes: SCE_RS11785

5. 3-(indol-3-yl)pyruvate carboxy-lyase [(2-indol-3-yl)acetaldehyde-forming], EC 4.1.1.43, 4.1.1.74
   H+ + Indolepyruvate → CO2 + Indoleacetaldehyde  (cytosol)
   Genes: SCE_RS11785

6. L-tryptophan:oxygen 2,3-oxidoreductase (decyclizing), EC 1.13.11.11, 1.13.11.52
   O2 + L-Tryptophan → N-Formylkynurenine  (cytosol)
   Genes: SCE_RS43085